Membrane bioenergetics in an organism or community that the file does not name
Subsystem of SRR9219993.asm1 (Gibbons-Lab/2021_microbiome_course_data), a genome-scale metabolic model of an organism or community that the file does not name. It holds 5 reactions and 15 genes.
The model file names no subsystems; reactions are grouped by the subsystem or pathway that their identifiers have in BiGG, VMH, KEGG or MetaCyc, so a group may be only a fragment of its pathway.

reaction | equation | compartment | EC | gene rule | PMID
Menaquinol oxidase  71 protons | 2 H+ [cytosol] + Menaquinol 7 [cytosol] + 0.5 O2 [cytosol] => H2O [cytosol] + 2 H+ [extracellular space] + Menaquinone 7 [cytosol] | several | - | (k141_1315_172 and k141_1850_21) or (k141_557_61 and k141_557_62) or (k141_1304_22 and k141_1304_23 and k141_1315_172 and k141_1850_21) | -
Menauinol oxidase  72 protons | 4 H+ [cytosol] + Menaquinol 7 [cytosol] + 0.5 O2 [cytosol] => H2O [cytosol] + 4 H+ [extracellular space] + Menaquinone 7 [cytosol] | several | - | k141_557_60 and k141_557_61 and k141_557_62 | -
FMN reductase  NADPH dependent | FMN C17H19N4O9P + H+ + NADPH => Flavin mononucleotide reduced C17H21N4O9P + NADP+ | cytosol | - | k141_3367_82 | -
Heme O synthase | Farnesyl diphosphate + H2O + Protoheme => Heme O C49H56FeN4O5 + Diphosphate | cytosol | 2.5.1.- | k141_719_2 | -
Nitrate reductase | 2 H+ [cytosol] + Menaquinol 7 [cytosol] + Nitrate [cytosol] => H2O [cytosol] + 2 H+ [extracellular space] + Menaquinone 7 [cytosol] + Nitrite [cytosol] | several | - | k141_1835_29 or (k141_1835_29 and k141_2903_52) or (k141_2082_43 and k141_2082_44 and k141_2082_45) or (k141_2082_43 and k141_2082_44 and k141_2082_46) | -

Genes: k141_1315_172, k141_1850_21, k141_557_61, k141_557_62, k141_1304_22, k141_1304_23, k141_557_60, k141_3367_82, k141_719_2, k141_1835_29, k141_2903_52, k141_2082_43, k141_2082_44, k141_2082_45, k141_2082_46